Selenocompound metabolism in Borrelia turicatae
Subsystem of 142.3 (emmamglass/PATHGENN), a genome-scale metabolic model of Borrelia turicatae. It holds 4 reactions and 8 genes.
The model file names no subsystems; reactions are grouped by the subsystem or pathway that their identifiers have in BiGG, VMH, KEGG or MetaCyc, so a group may be only a fragment of its pathway.
The model names genes by KEGG entries, such as cbi:CLJ_B0032. These are probably homologs, not this organism's own genes.

reaction | equation | compartment | EC | gene rule | PMID
Selenomethionine methanethiol-lyase (deaminating) | Selenomethionine + H2O <=> Methaneselenol + NH3 + 2-Oxobutyrate | cytosol | 4.4.1.1, 4.4.1.11 | cbi:CLJ_B0032 | -
methaneselenol:NADP+ oxidoreductase | Methylselenic acid + 2 NADPH + 3 H+ <=> 2 H2O + 2 NADP + Methaneselenol | cytosol | 1.8.1.9 | tfa:BW733_11380 or btu:BT0515 | -
ATP:selenate adenylyltransferase | Selenate + ATP <=> PPi + Adenylylselenate | cytosol | 2.7.7.4 | rpd:RPD_1153 or fsi:Flexsi_0312 or aol:S58_11700 or aar:Acear_2132 or ahu:A6A40_03165 | -
Hydrogen selenide:NADP+ oxidoreductase | Selenite + 3 NADPH + 4 H+ <=> Selenide + 3 H2O + 3 NADP | cytosol | 1.8.1.-, 1.8.1.9 | tfa:BW733_11380 or btu:BT0515 | -

Genes: cbi:CLJ_B0032, rpd:RPD_1153, fsi:Flexsi_0312, aol:S58_11700, aar:Acear_2132, ahu:A6A40_03165, tfa:BW733_11380, btu:BT0515